Glycerophospholipid metabolism in an organism or community that the file does not name
Subsystem of SRR9205809.asm1 (Gibbons-Lab/2021_microbiome_course_data), a genome-scale metabolic model of an organism or community that the file does not name. It holds 94 reactions and 12 genes.
The model file names no subsystems; reactions are grouped by the subsystem or pathway that their identifiers have in BiGG, VMH, KEGG or MetaCyc, so a group may be only a fragment of its pathway.

- 2-Acyl-sn-glycero-3-phosphoglycerol (n-C16:1) + Cis-hexadec-9-enoyl-[acyl-carrier protein] (n-C16:1) => Acyl carrier protein + Phosphatidylglycerol (dihexadec-9-enoyl, n-C16:1) in the cytosol. 2 acyl acyl carrier protein glycerophospho glycerol acyltransferase  n C160, encoded by k141_65_20.
- 2-Acyl-sn-glycero-3-phosphoethanolamine (n-C16:1) + Cis-hexadec-9-enoyl-[acyl-carrier protein] (n-C16:1) => Acyl carrier protein + Phosphatidylethanolamine (dihexadec-9enoyl, n-C16:1) in the cytosol. 2 acyl acyl carrier protein glycerophospho glycerol acyltransferase  n C160, encoded by k141_65_20.
- 2-Acyl-sn-glycero-3-phosphoethanolamine (n-C12:0) + ATP + Dodecanoate (n-C12:0) => AMP + Phosphatidylethanolamine (didodecanoyl, n-C12:0) + Diphosphate in the cytosol. 2-acyl-glycerophospho-ethanolamine acyltransferase (n-C12:0), encoded by k141_58_32.
- 2-Acyl-sn-glycero-3-phosphoethanolamine (n-C14:0) + ATP + Tetradecanoate (n-C14:0) => AMP + Phosphatidylethanolamine (ditetradecanoyl, n-C14:0) + Diphosphate in the cytosol. 2-acyl-glycerophospho-ethanolamine acyltransferase (n-C14:0), encoded by k141_58_32.
- 2-Acyl-sn-glycero-3-phosphoethanolamine (n-C16:0) + ATP + Hexadecanoate (n-C16:0) => AMP + Phosphatidylethanolamine (dihexadecanoyl, n-C16:0) + Diphosphate in the cytosol. 2-acyl-glycerophospho-ethanolamine acyltransferase (n-C16:0) (EC 2.3.1.40), encoded by k141_58_32.
- 2-Acyl-sn-glycero-3-phosphoethanolamine (n-C16:1) + ATP + Hexadecenoate (n-C16:1) => AMP + Phosphatidylethanolamine (dihexadec-9enoyl, n-C16:1) + Diphosphate in the cytosol. 2-acyl-glycerophospho-ethanolamine acyltransferase (n-C16:1), encoded by k141_58_32.
- 2-Acyl-sn-glycero-3-phosphoethanolamine (n-C18:0) + ATP + Octadecanoate (n-C18:0) => AMP + Phosphatidylethanolamine (dioctadecanoyl, n-C18:0) + Diphosphate in the cytosol. 2-acyl-glycerophospho-ethanolamine acyltransferase (n-C18:0) (EC 2.3.1.40), encoded by k141_58_32.
- 2-Acyl-sn-glycero-3-phosphoethanolamine (n-C18:1) + ATP + Octadecenoate (n-C18:1) => AMP + Phosphatidylethanolamine (dioctadec-11-enoyl, n-C18:1) + Diphosphate in the cytosol. 2-acyl-glycerophospho-ethanolamine acyltransferase (n-C18:1), encoded by k141_58_32.
- 2-Acyl-sn-glycero-3-phosphoglycerol (n-C12:0) + ATP + Dodecanoate (n-C12:0) => AMP + Phosphatidylglycerol (didodecanoyl, n-C12:0) + Diphosphate in the cytosol. 2-acyl-glycerophospho-glycerol acyltransferase (n-C12:0), encoded by k141_58_32.
- 2-Acyl-sn-glycero-3-phosphoglycerol (n-C16:0) + ATP + Hexadecanoate (n-C16:0) => AMP + Phosphatidylglycerol (dihexadecanoyl, n-C16:0) + Diphosphate in the cytosol. 2-acyl-glycerophospho-glycerol acyltransferase (n-C16:0), encoded by k141_58_32.
- 2 Phosphatidylglycerol (dihexadecanoyl, n-C16:0) <=> Cardiolipin (tetrahexadecanoyl, n-C16:0) + Glycerol in the cytosol. Cardiolipin synthase (n-C16:0), encoded by k141_65_166.
- CDP-1,2-dihexadecanoylglycerol + Phosphatidylglycerol (dihexadecanoyl, n-C16:0) <=> Cardiolipin (tetrahexadecanoyl, n-C16:0) + CMP + H+ in the cytosol. CLS, no gene assigned.
- 2-Acyl-sn-glycero-3-phosphoglycerol (n-C16:1) + ATP + Hexadecenoate (n-C16:1) => AMP + Phosphatidylglycerol (dihexadec-9-enoyl, n-C16:1) + Diphosphate in the cytosol. 2-acyl-glycerophospho-glycerol acyltransferase (n-C16:1), encoded by k141_58_32.
- 2-Acyl-sn-glycero-3-phosphoglycerol (n-C18:0) + ATP + Octadecanoate (n-C18:0) => AMP + Phosphatidylglycerol (dioctadecanoyl, n-C18:0) + Diphosphate in the cytosol. 2-acyl-glycerophospho-glycerol acyltransferase (n-C18:0), encoded by k141_58_32.
- 2-Acyl-sn-glycero-3-phosphoglycerol (n-C18:1) + ATP + Octadecenoate (n-C18:1) => AMP + Phosphatidylglycerol (dioctadec-11-enoyl, n-C18:1) + Diphosphate in the cytosol. 2-acyl-glycerophospho-glycerol acyltransferase (n-C18:1), encoded by k141_58_32.
- Dodecanoyl-ACP (n-C12:0ACP) + H+ + Phosphate => Acyl carrier protein + Dodecanoly-phosphate (n-C12:0) in the cytosol. Acyl-(acyl carrier protein):phosphate acyltransferase (C12:0), encoded by k141_48_117 or (k141_13_53 and k141_48_117).
- Dodecanoly-phosphate (n-C12:0) + Glycerol 3-phosphate => 1-dodecanoyl-sn-glycerol 3-phosphate + H+ + Phosphate in the cytosol. Acyl-phosphate:glycerol-3-phosphate acyltransferase (C12:0), encoded by k141_62_34.
- 1-dodecanoyl-sn-glycerol 3-phosphate + Dodecanoyl-ACP (n-C12:0ACP) => Acyl carrier protein + 1,2-didodecanoyl-sn-glycerol 3-phosphate in the cytosol. 1-tetradecanoyl-sn-glycerol 3-phosphate O-acyltransferase (n-C12:0) (EC 2.3.1.51), encoded by k141_27_177.
- CTP + H+ + 1,2-didodecanoyl-sn-glycerol 3-phosphate => CDP-1,2-didodecanoylglycerol + Diphosphate in the cytosol. CDP-diacylglycerol synthetase (n-C12:0) (EC 2.7.7.41), encoded by k141_66_50.
- CDP-1,2-didodecanoylglycerol + Glycerol 3-phosphate => CMP + H+ + Phosphatidylglycerophosphate (didodecanoyl, n-C12:0) in the cytosol. Phosphatidylglycerol synthase (n-C12:0) (EC 2.7.8.5), no gene assigned.
- H+ + Phosphate + Cis-tetradec-7-enoyl-[acyl-carrier protein] (n-C14:1) => Acyl carrier protein + Tetradecanoyl-phosphate (n-C14:1) in the cytosol. Acyl-(acyl carrier protein):phosphate acyltransferase (C14:1), encoded by k141_48_117 or (k141_13_53 and k141_48_117).
- Glycerol 3-phosphate + Tetradecanoyl-phosphate (n-C14:1) => 1-tetradec-7-enoyl-sn-glycerol 3-phosphate + H+ + Phosphate in the cytosol. Acyl-phosphate:glycerol-3-phosphate acyltransferase (C14:1), encoded by k141_62_34.
- 1-tetradec-7-enoyl-sn-glycerol 3-phosphate + Cis-tetradec-7-enoyl-[acyl-carrier protein] (n-C14:1) => Acyl carrier protein + 1,2-ditetradec-7-enoyl-sn-glycerol 3-phosphate in the cytosol. 1-tetradec-7-enoyl-sn-glycerol 3-phosphate O-acyltransferase (n-C14:1) (EC 2.3.1.51), encoded by k141_27_177.
- CTP + H+ + 1,2-ditetradec-7-enoyl-sn-glycerol 3-phosphate => CDP-1,2-ditetradec-7-enoylglycerol + Diphosphate in the cytosol. CDP-diacylglycerol synthetase (n-C14:1) (EC 2.7.7.41), encoded by k141_66_50.
- CDP-1,2-ditetradec-7-enoylglycerol + Glycerol 3-phosphate => CMP + H+ + Phosphatidylglycerophosphate (ditetradec-7-enoyl, n-C14:1) in the cytosol. Phosphatidylglycerol synthase (n-C14:1), no gene assigned.
- H+ + Cis-hexadec-9-enoyl-[acyl-carrier protein] (n-C16:1) + Phosphate => Acyl carrier protein + Hexadecanoyl-phosphate (n-C16:1) in the cytosol. Acyl-(acyl carrier protein):phosphate acyltransferase (C16:1), encoded by k141_48_117 or (k141_13_53 and k141_48_117).
- Glycerol 3-phosphate + Hexadecanoyl-phosphate (n-C16:1) => 1-hexadec-9-enoyl-sn-glycerol 3-phosphate + H+ + Phosphate in the cytosol. Acyl-phosphate:glycerol-3-phosphate acyltransferase (C16:1), encoded by k141_62_34.
- 1-hexadec-9-enoyl-sn-glycerol 3-phosphate + Cis-hexadec-9-enoyl-[acyl-carrier protein] (n-C16:1) => Acyl carrier protein + 1,2-dihexadec-9-enoyl-sn-glycerol 3-phosphate in the cytosol. 1-hexadec-7-enoyl-sn-glycerol 3-phosphate O-acyltransferase (n-C16:1) (EC 2.3.1.51), encoded by k141_27_177.
- CTP + H+ + 1,2-dihexadec-9-enoyl-sn-glycerol 3-phosphate => CDP-1,2-dihexadec-9-enoylglycerol + Diphosphate in the cytosol. CDP-diacylglycerol synthetase (n-C16:1) (EC 2.7.7.41), encoded by k141_66_50.
- CDP-1,2-dihexadec-9-enoylglycerol + Glycerol 3-phosphate => CMP + H+ + Phosphatidylglycerophosphate (dihexadec-9-enoyl, n-C16:1) in the cytosol. Phosphatidylglycerol synthase (n-C16:1) (EC 2.7.8.5), no gene assigned.
- 1,2-Diacyl-sn-glycerol (ditetradecanoyl, n-C14:0) + ATP => ADP + H+ + 1,2-ditetradecanoyl-sn-glycerol 3-phosphate in the cytosol. Diacylglycerol kinase (n-C14:0), no gene assigned.
- CTP + H+ + 1,2-ditetradecanoyl-sn-glycerol 3-phosphate => CDP-1,2-ditetradecanoylglycerol + Diphosphate in the cytosol. CDP-diacylglycerol synthetase (n-C14:0) (EC 2.7.7.41), encoded by k141_66_50.
- CDP-1,2-ditetradecanoylglycerol + Glycerol 3-phosphate => CMP + H+ + Phosphatidylglycerophosphate (ditetradecanoyl, n-C14:0) in the cytosol. Phosphatidylglycerol synthase (n-C14:0), no gene assigned.
- H2O + Phosphatidylglycerophosphate (ditetradecanoyl, n-C14:0) => Phosphatidylglycerol (ditetradecanoyl, n-C14:0) + Phosphate in the cytosol. Phosphatidylglycerol phosphate phosphatase (n-C14:0), no gene assigned.
- 1,2-Diacyl-sn-glycerol (dihexadecanoyl, n-C16:0) + ATP => ADP + H+ + 1,2-dihexadecanoyl-sn-glycerol 3-phosphate in the cytosol. Diacylglycerol kinase (n-C16:0) (EC 2.7.1.107), encoded by k141_62_49.
- CTP + H+ + 1,2-dihexadecanoyl-sn-glycerol 3-phosphate => CDP-1,2-dihexadecanoylglycerol + Diphosphate in the cytosol. CDP-diacylglycerol synthetase (n-C16:0) (EC 2.7.7.41), encoded by k141_66_50.
- CDP-1,2-dihexadecanoylglycerol + Glycerol 3-phosphate => CMP + H+ + Phosphatidylglycerophosphate (dihexadecanoyl, n-C16:0) in the cytosol. Phosphatidylglycerol synthase (n-C16:0) (EC 2.7.8.5), no gene assigned.
- 1,2-Diacyl-sn-glycerol (dioctadecanoyl, n-C18:0) + ATP => ADP + H+ + 1,2-dioctadecanoyl-sn-glycerol 3-phosphate in the cytosol. Diacylglycerol kinase (n-C18:0), no gene assigned.
- CTP + H+ + 1,2-dioctadecanoyl-sn-glycerol 3-phosphate => CDP-1,2-dioctadecanoylglycerol + Diphosphate in the cytosol. CDP-diacylglycerol synthetase (n-C18:0) (EC 2.7.7.41), encoded by k141_66_50.
- CDP-1,2-dioctadecanoylglycerol + Glycerol 3-phosphate => CMP + H+ + Phosphatidylglycerophosphate (dioctadecanoyl, n-C18:0) in the cytosol. Phosphatidylglycerol synthase (n-C18:0) (EC 2.7.8.5), no gene assigned.
- 1,2-Diacyl-sn-glycerol (dioctadec-11-enoyl, n-C18:1) + ATP => ADP + H+ + 1,2-dioctadec-11-enoyl-sn-glycerol 3-phosphate in the cytosol. Diacylglycerol kinase (n-C18:1), no gene assigned.
- CTP + H+ + 1,2-dioctadec-11-enoyl-sn-glycerol 3-phosphate => CDP-1,2-dioctadec-11-enoylglycerol + Diphosphate in the cytosol. CDP-diacylglycerol synthetase (n-C18:1) (EC 2.7.7.41), encoded by k141_66_50.
- CDP-1,2-dioctadec-11-enoylglycerol + Glycerol 3-phosphate => CMP + H+ + Phosphatidylglycerophosphate (dioctadec-11-enoyl, n-C18:1) in the cytosol. Phosphatidylglycerol synthase (n-C18:1) (EC 2.7.8.5), no gene assigned.
- 2-tetradec-7-enoyl-sn-glycerol 3-phosphate + H2O => Glycerol 3-phosphate + 2 H+ + Tetradecenoate (n-C14:1) in the cytosol. Lysophospholipase L2 (2-acylglycerophosphotidate, n-C14:1) (EC 3.1.1.5), no gene assigned.
- Dodecanoyl-ACP (n-C12:0ACP) + Glycerol 3-phosphate => 1-dodecanoyl-sn-glycerol 3-phosphate + Acyl carrier protein in the cytosol. Glycerol-3-phosphate acyltransferase (C12:0) (EC 2.3.1.15), encoded by k141_13_53 or k141_48_117.
- Glycerol 3-phosphate + Cis-tetradec-7-enoyl-[acyl-carrier protein] (n-C14:1) => 1-tetradec-7-enoyl-sn-glycerol 3-phosphate + Acyl carrier protein in the cytosol. Glycerol-3-phosphate acyltransferase (C14:1) (EC 2.3.1.15), encoded by k141_13_53.
- Glycerol 3-phosphate + Cis-hexadec-9-enoyl-[acyl-carrier protein] (n-C16:1) => 1-hexadec-9-enoyl-sn-glycerol 3-phosphate + Acyl carrier protein in the cytosol. Glycerol-3-phosphate acyltransferase (C16:1) (EC 2.3.1.15), encoded by k141_13_53 or k141_48_117 or k141_62_34.
- Dihydroxyacetone phosphate + H+ + NADH <=> Glycerol 3-phosphate + NAD+ in the cytosol. Glycerol 3 phosphate dehydrogenase  NAD (EC 1.1.1.8, 1.1.1.94), encoded by k141_49_6.
- Glycerol 3-phosphate + Menaquinone 7 => Dihydroxyacetone phosphate + Menaquinol 7 in the cytosol. Glycerol 3 phosphate dehydrogenase  menaquinone 7, encoded by k141_66_119.
- 2-Acyl-sn-glycero-3-phosphoethanolamine (n-C14:1) + ATP + Tetradecenoate (n-C14:1) => AMP + Phosphatidylethanolamine (ditetradec-7-enoyl, n-C14:1) + Diphosphate in the cytosol. 2-acyl-glycerophospho-ethanolamine acyltransferase (n-C14:1), encoded by k141_58_32.
- 2-Acyl-sn-glycero-3-phosphoglycerol (n-C14:1) + ATP + Tetradecenoate (n-C14:1) => AMP + Phosphatidylglycerol (ditetradec-7-enoyl, n-C14:1) + Diphosphate in the cytosol. 2-acyl-glycerophospho-glycerol acyltransferase (n-C14:1), encoded by k141_58_32.
- H2O + Phosphatidylglycerophosphate (didodecanoyl, n-C12:0) => Phosphatidylglycerol (didodecanoyl, n-C12:0) + Phosphate in the periplasm. Phosphatidylglycerol phosphate phosphatase (periplasm, n-C14:0) (EC 3.1.3.27), no gene assigned.
- 2 Phosphatidylglycerol (didodecanoyl, n-C12:0) <=> Cardiolipin (tetradodecanoyl, n-C12:0) + Glycerol in the periplasm. Cardiolipin synthase (periplasmic, n-C12:0), encoded by k141_48_218 or k141_65_166.
- Cardiolipin (tetradodecanoyl, n-C12:0) + H2O => H+ + 1,2-didodecanoyl-sn-glycerol 3-phosphate + Phosphatidylglycerol (didodecanoyl, n-C12:0) in the periplasm. Cardiolipin hydrolase (periplasm, n-C12:0), no gene assigned.
- H2O + 1,2-didodecanoyl-sn-glycerol 3-phosphate => 1-dodecanoyl-sn-glycerol 3-phosphate + Dodecanoate (n-C12:0) + H+ in the periplasm. Phospholipase A2 (phosphatidate, n-C12:0) (periplasm) (EC 3.1.1.4), no gene assigned.
- 1-dodecanoyl-sn-glycerol 3-phosphate + H2O => Dodecanoate (n-C12:0) + Glycerol 3-phosphate + H+ in the periplasm. Lysophospholipase L1 (2-acylglycerophosphotidate, n-C12:0) (periplasm) (EC 3.1.1.5), no gene assigned.
- H2O + Phosphatidylglycerol (didodecanoyl, n-C12:0) => 2-Acyl-sn-glycero-3-phosphoglycerol (n-C12:0) + Dodecanoate (n-C12:0) + H+ in the periplasm. Phospholipase A1 (phosphatidylglycerol, n-C12:0) (periplasm), no gene assigned.
- 2 Phosphatidylglycerol (ditetradecanoyl, n-C14:0) <=> Cardiolipin (tetratetradecanoyl, n-C14:0) + Glycerol in the periplasm. Cardiolipin synthase (periplasmic, n-C14:0), encoded by k141_48_218 or k141_65_166.
- Cardiolipin (tetratetradecanoyl, n-C14:0) + H2O => H+ + 1,2-ditetradecanoyl-sn-glycerol 3-phosphate + Phosphatidylglycerol (ditetradecanoyl, n-C14:0) in the periplasm. Cardiolipin hydrolase (periplasm, n-C14:0), no gene assigned.
- H2O + 1,2-ditetradecanoyl-sn-glycerol 3-phosphate => 1,2-Diacyl-sn-glycerol (ditetradecanoyl, n-C14:0) + Phosphate in the periplasm. Phosphatidate phosphatase (periplasmic, n-C14:0), no gene assigned.
- 2 Phosphatidylglycerol (ditetradec-7-enoyl, n-C14:1) <=> Cardiolipin (tetratetradec-7-enoyl, n-C14:1) + Glycerol in the periplasm. Cardiolipin synthase (periplasmic, n-C14:1), encoded by k141_48_218 or k141_65_166.
- Cardiolipin (tetratetradec-7-enoyl, n-C14:1) + H2O => H+ + 1,2-ditetradec-7-enoyl-sn-glycerol 3-phosphate + Phosphatidylglycerol (ditetradec-7-enoyl, n-C14:1) in the periplasm. Cardiolipin hydrolase (periplasm, n-C14:1), no gene assigned.
- H2O + 1,2-ditetradec-7-enoyl-sn-glycerol 3-phosphate => 2-tetradec-7-enoyl-sn-glycerol 3-phosphate + Tetradecenoate (n-C14:1) in the periplasm. Phospholipase A1 (phosphatidate, n-C14:1) (periplasm) (EC 3.1.1.32), no gene assigned.
- H2O + Phosphatidylglycerol (ditetradec-7-enoyl, n-C14:1) => 2-Acyl-sn-glycero-3-phosphoglycerol (n-C14:1) + H+ + Tetradecenoate (n-C14:1) in the periplasm. Phospholipase A1 (phosphatidylglycerol, n-C14:1) (periplasm), no gene assigned.
- 2 Phosphatidylglycerol (dihexadecanoyl, n-C16:0) <=> Cardiolipin (tetrahexadecanoyl, n-C16:0) + Glycerol in the periplasm. Cardiolipin synthase (periplasmic, n-C16:0), encoded by k141_48_218 or k141_65_166.
- Cardiolipin (tetrahexadecanoyl, n-C16:0) + H2O => H+ + 1,2-dihexadecanoyl-sn-glycerol 3-phosphate + Phosphatidylglycerol (dihexadecanoyl, n-C16:0) in the periplasm. Cardiolipin hydrolase (periplasm, n-C16:0), no gene assigned.
- H2O + 1,2-dihexadecanoyl-sn-glycerol 3-phosphate => 1,2-Diacyl-sn-glycerol (dihexadecanoyl, n-C16:0) + Phosphate in the periplasm. Phosphatidate phosphatase (periplasmic, n-C16:0) (EC 3.1.3.4), no gene assigned.
- H2O + Phosphatidylglycerol (dihexadecanoyl, n-C16:0) => 2-Acyl-sn-glycero-3-phosphoglycerol (n-C16:0) + H+ + Hexadecanoate (n-C16:0) in the periplasm. Phospholipase A1 (phosphatidylglycerol, n-C16:0) (periplasm), no gene assigned.
- 2 Phosphatidylglycerol (dihexadec-9-enoyl, n-C16:1) <=> Cardiolipin (tetrahexadec-9-enoyl, n-C16:1) + Glycerol in the periplasm. Cardiolipin synthase (periplasmic, n-C16:1), encoded by k141_48_218 or k141_65_166.
- Cardiolipin (tetrahexadec-9-enoyl, n-C16:1) + H2O => H+ + 1,2-dihexadec-9-enoyl-sn-glycerol 3-phosphate + Phosphatidylglycerol (dihexadec-9-enoyl, n-C16:1) in the periplasm. Cardiolipin hydrolase (periplasm, n-C16:1), no gene assigned.
- H2O + 1,2-dihexadec-9-enoyl-sn-glycerol 3-phosphate => 1-hexadec-9-enoyl-sn-glycerol 3-phosphate + H+ + Hexadecenoate (n-C16:1) in the periplasm. Phospholipase A2 (phosphatidate, n-C16:1) (periplasm), no gene assigned.
- 1-hexadec-9-enoyl-sn-glycerol 3-phosphate + H2O => Glycerol 3-phosphate + H+ + Hexadecenoate (n-C16:1) in the periplasm. Lysophospholipase L1 (2-acylglycerophosphotidate, n-C16:1) (periplasm), no gene assigned.
- H2O + Phosphatidylglycerol (dihexadec-9-enoyl, n-C16:1) => 2-Acyl-sn-glycero-3-phosphoglycerol (n-C16:1) + H+ + Hexadecenoate (n-C16:1) in the periplasm. Phospholipase A1 (phosphatidylglycerol, n-C16:1) (periplasm), no gene assigned.
- 2 Phosphatidylglycerol (dioctadecanoyl, n-C18:0) <=> Cardiolipin (tetraoctadecanoyl, n-C18:0) + Glycerol in the periplasm. Cardiolipin synthase (periplasmic, n-C18:0), encoded by k141_48_218 or k141_65_166.
- Cardiolipin (tetraoctadecanoyl, n-C18:0) + H2O => H+ + 1,2-dioctadecanoyl-sn-glycerol 3-phosphate + Phosphatidylglycerol (dioctadecanoyl, n-C18:0) in the periplasm. Cardiolipin hydrolase (periplasm, n-C18:0), no gene assigned.
- H2O + 1,2-dioctadecanoyl-sn-glycerol 3-phosphate => 1,2-Diacyl-sn-glycerol (dioctadecanoyl, n-C18:0) + Phosphate in the periplasm. Phosphatidate phosphatase (periplasmic, n-C18:0), no gene assigned.
- H2O + Phosphatidylglycerol (dioctadecanoyl, n-C18:0) => 2-Acyl-sn-glycero-3-phosphoglycerol (n-C18:0) + H+ + Octadecanoate (n-C18:0) in the periplasm. Phospholipase A1 (phosphatidylglycerol, n-C18:0) (periplasm), no gene assigned.
- 2 Phosphatidylglycerol (dioctadec-11-enoyl, n-C18:1) <=> Cardiolipin (tetraoctadec-11-enoyl, n-C18:1) + Glycerol in the periplasm. Cardiolipin synthase (periplasmic, n-C18:1), encoded by k141_48_218 or k141_65_166.
- Cardiolipin (tetraoctadec-11-enoyl, n-C18:1) + H2O => H+ + 1,2-dioctadec-11-enoyl-sn-glycerol 3-phosphate + Phosphatidylglycerol (dioctadec-11-enoyl, n-C18:1) in the periplasm. Cardiolipin hydrolase (periplasm, n-C18:1), no gene assigned.
- H2O + 1,2-dioctadec-11-enoyl-sn-glycerol 3-phosphate => 1,2-Diacyl-sn-glycerol (dioctadec-11-enoyl, n-C18:1) + Phosphate in the periplasm. Phosphatidate phosphatase (periplasmic, n-C18:1), no gene assigned.
- H2O + Phosphatidylglycerol (dioctadec-11-enoyl, n-C18:1) => 2-Acyl-sn-glycero-3-phosphoglycerol (n-C18:1) + H+ + Octadecenoate (n-C18:1) in the periplasm. Phospholipase A1 (phosphatidylglycerol, n-C18:1) (periplasm), no gene assigned.
- H2O + Phosphatidylglycerophosphate (ditetradecanoyl, n-C14:0) => Phosphatidylglycerol (ditetradecanoyl, n-C14:0) + Phosphate in the periplasm. Phosphatidylglycerol phosphate phosphatase (periplasm, n-C14:0), no gene assigned.
- H2O + Phosphatidylglycerophosphate (ditetradec-7-enoyl, n-C14:1) => Phosphatidylglycerol (ditetradec-7-enoyl, n-C14:1) + Phosphate in the periplasm. Phosphatidylglycerol phosphate phosphatase (periplasm, n-C14:1), no gene assigned.
- H2O + Phosphatidylglycerophosphate (dihexadecanoyl, n-C16:0) => Phosphatidylglycerol (dihexadecanoyl, n-C16:0) + Phosphate in the periplasm. Phosphatidylglycerol phosphate phosphatase (periplasm, n-C16:0) (EC 3.1.3.27), no gene assigned.
- H2O + Phosphatidylglycerophosphate (dihexadec-9-enoyl, n-C16:1) => Phosphatidylglycerol (dihexadec-9-enoyl, n-C16:1) + Phosphate in the periplasm. Phosphatidylglycerol phosphate phosphatase (periplasm, n-C16:1) (EC 3.1.3.27), no gene assigned.
- H2O + Phosphatidylglycerophosphate (dioctadecanoyl, n-C18:0) => Phosphatidylglycerol (dioctadecanoyl, n-C18:0) + Phosphate in the periplasm. Phosphatidylglycerol phosphate phosphatase (periplasm, n-C18:0) (EC 3.1.3.27), no gene assigned.
- H2O + Phosphatidylglycerophosphate (dioctadec-11-enoyl, n-C18:1) => Phosphatidylglycerol (dioctadec-11-enoyl, n-C18:1) + Phosphate in the periplasm. Phosphatidylglycerol phosphate phosphatase (periplasm, n-C18:1) (EC 3.1.3.27), no gene assigned.
- H2O + Phosphatidylethanolamine (didodecanoyl, n-C12:0) => 2-Acyl-sn-glycero-3-phosphoethanolamine (n-C12:0) + Dodecanoate (n-C12:0) + H+ in the periplasm. Phospholipase A1 (phosphatidylethanolamine, n-C12:0) (periplasm), no gene assigned.
- H2O + Phosphatidylethanolamine (ditetradecanoyl, n-C14:0) => 2-Acyl-sn-glycero-3-phosphoethanolamine (n-C14:0) + H+ + Tetradecanoate (n-C14:0) in the periplasm. Phospholipase A1 (phosphatidylethanolamine, n-C14:0) (periplasm), no gene assigned.
- H2O + Phosphatidylethanolamine (ditetradec-7-enoyl, n-C14:1) => 2-Acyl-sn-glycero-3-phosphoethanolamine (n-C14:1) + H+ + Tetradecenoate (n-C14:1) in the periplasm. Phospholipase A1 (phosphatidylethanolamine, n-C14:1) (periplasm), no gene assigned.
- H2O + Phosphatidylethanolamine (dihexadecanoyl, n-C16:0) => 2-Acyl-sn-glycero-3-phosphoethanolamine (n-C16:0) + H+ + Hexadecanoate (n-C16:0) in the periplasm. Phospholipase A1 (phosphatidylethanolamine, n-C16:0) (periplasm) (EC 3.1.1.32), no gene assigned.
- H2O + Phosphatidylethanolamine (dihexadec-9enoyl, n-C16:1) => 2-Acyl-sn-glycero-3-phosphoethanolamine (n-C16:1) + H+ + Hexadecenoate (n-C16:1) in the periplasm. Phospholipase A1 (phosphatidylethanolamine, n-C16:1) (periplasm), no gene assigned.
- H2O + Phosphatidylethanolamine (dioctadecanoyl, n-C18:0) => 2-Acyl-sn-glycero-3-phosphoethanolamine (n-C18:0) + H+ + Octadecanoate (n-C18:0) in the periplasm. Phospholipase A1 (phosphatidylethanolamine, n-C18:0) (periplasm) (EC 3.1.1.32), no gene assigned.
- H2O + Phosphatidylethanolamine (dioctadec-11-enoyl, n-C18:1) => 2-Acyl-sn-glycero-3-phosphoethanolamine (n-C18:1) + H+ + Octadecenoate (n-C18:1) in the periplasm. Phospholipase A1 (phosphatidylethanolamine, n-C18:1) (periplasm), no gene assigned.

Genes: k141_65_20, k141_58_32, k141_48_117, k141_13_53, k141_27_177, k141_62_34, k141_48_218, k141_65_166, k141_62_49, k141_66_50, k141_49_6, k141_66_119